A KEGG organism pathway
Organism: Vreelandella neptunia MSP3 (Prokaryotes > Bacteria > other Gammaproteobacteria > Vreelandella)
Projected from a reference pathway through KEGG orthologs, so not all of it need apply to this organism.
Only part of this genome's gene assignments is listed here.

Interactions and regulation (reference wiring, genes placed by orthology):
Key: -> activation, -| inhibition, => induced expression, =| repressed expression, --- binding, -+- dissociation, ..> indirect effect, -/- lost interaction, ... state change.
Orthophosphate is linked to phoR (relation type not given)
phoR -> phoB (phosphorylation)
narL =| frdA; QEN58_17270 [frdB]; QEN58_17265 [frdC]; QEN58_17260 [frdD]
narL => narH; narI
Nitrogen is linked to glnL (relation type not given)
glnL -> ntrC (phosphorylation)
ntrC => glnA/glnT/QEN58_17435 [glnA]
Succinate/(S)-Malate/L-Aspartate is linked to QEN58_01865 [dctB] (relation type not given)
the complex of QEN58_06275 [aer] group (QEN58_06275 [aer], QEN58_00445 [tsr], QEN58_11960 [tsr], QEN58_13325 [tsr], QEN58_01345 [mcp], QEN58_06175 [mcp], QEN58_18455 [mcp]) + cheW -> cheY; cheB (phosphorylation)
cheB -| QEN58_06275 [aer] group (demethylation)
QEN58_00435 [cheR]/QEN58_16960 [cheR] -> QEN58_06275 [aer] group (methylation)

Genes:
QEN58_16115: malate dehydrogenase (oxaloacetate-decarboxylating) [K00027; EC 1.1.1.38]
frdA (QEN58_17275): fumarate reductase (quinol) flavoprotein subunit [K00244; EC 1.3.5.1]
QEN58_17270: succinate dehydrogenase iron-sulfur subunit [K00245; EC 1.3.5.1]
QEN58_17265: succinate dehydrogenase subunit C [K00246]
QEN58_17260: succinate dehydrogenase subunit D [K00247]
narH (QEN58_08975): nitrate reductase / nitrite oxidoreductase, beta subunit [K00371; EC 1.7.5.1, 1.7.99.-]
narI (QEN58_08985): nitrate reductase gamma subunit [K00374; EC 1.7.5.1, 1.7.99.-]
ccoN (QEN58_15205): cytochrome-c oxidase, cbb3-type subunit I [K00404; EC 7.1.1.9]
ccoO (QEN58_15210): cytochrome-c oxidase, cbb3-type subunit II [K00405]
ccoP (QEN58_15220): cytochrome-c oxidase, cbb3-type subunit III [K00406]
QEN58_15215: cbb3-type cytochrome c oxidase subunit 3 [K00407]
petA (QEN58_07265): ubiquinol-cytochrome c reductase iron-sulfur subunit [K00411; EC 7.1.1.8]
QEN58_07270: cytochrome bc complex cytochrome b subunit [K00412]
QEN58_07275: cytochrome c1 [K00413]
cydX (QEN58_15785): cytochrome bd-I oxidase subunit CydX [K00424; EC 7.1.1.7]
QEN58_10335: cytochrome ubiquinol oxidase subunit I [K00425; EC 7.1.1.7]
QEN58_15795: cytochrome ubiquinol oxidase subunit I [K00425; EC 7.1.1.7]
cydB (QEN58_10330): cytochrome d ubiquinol oxidase subunit II [K00426; EC 7.1.1.7]
cydB (QEN58_15790): cytochrome d ubiquinol oxidase subunit II [K00426; EC 7.1.1.7]
QEN58_00435: CheR family methyltransferase [K00575; EC 2.1.1.80]
QEN58_16960: protein-glutamate O-methyltransferase CheR [K00575; EC 2.1.1.80]
QEN58_01605: acetyl-CoA C-acetyltransferase [K00626; EC 2.3.1.9]
QEN58_11955: acetyl-CoA C-acetyltransferase [K00626; EC 2.3.1.9]
QEN58_11160: glutaminase [K01425; EC 3.5.1.2]
glnA (QEN58_01045): glutamate--ammonia ligase [K01915; EC 6.3.1.2]
glnT (QEN58_04965): type III glutamate--ammonia ligase [K01915; EC 6.3.1.2]
QEN58_17435: glutamine synthetase family protein [K01915; EC 6.3.1.2]
QEN58_10205: COX15/CtaA family protein [K02259; EC 1.17.99.9]
dnaA (QEN58_00005): chromosomal replication initiator protein [K02313]
flgM (QEN58_00230): negative regulator of flagellin synthesis FlgM [K02398]
flhC (QEN58_00400): flagellar transcriptional activator FlhC [K02402]
flhD (QEN58_00395): flagellar transcriptional activator FlhD [K02403]
QEN58_16440: flagellin [K02406]
QEN58_07160: RNA polymerase factor sigma-54 [K03092]
QEN58_01345: nitrate- and nitrite sensing domain-containing protein [K03406]
QEN58_06175: methyl-accepting chemotaxis protein [K03406]
QEN58_18455: methyl-accepting chemotaxis protein [K03406]
cheW (QEN58_00420): chemotaxis protein CheW [K03408]
cheB (QEN58_16955): chemotaxis-specific protein-glutamate methyltransferase CheB [K03412; EC 3.1.1.61, 3.5.1.44]
cheY (QEN58_00450): two-component system, chemotaxis family, chemotaxis protein CheY [K03413]
csrA (QEN58_03440): carbon storage regulator [K03563]
QEN58_06275: methyl-accepting chemotaxis protein [K03776]
QEN58_00445: methyl-accepting chemotaxis protein [K05874]
QEN58_11960: methyl-accepting chemotaxis protein [K05874]
QEN58_13325: methyl-accepting chemotaxis protein [K05874]
uraH (QEN58_15070): 5-hydroxyisourate hydrolase [K07127; EC 3.5.2.17]
msrP (QEN58_03990): methionine sulfoxide reductase catalytic subunit [K07147; EC 1.8.-.-]
phoR (QEN58_18950): two-component system, OmpR family, phosphate regulon sensor histidine kinase PhoR [K07636; EC 2.7.13.3]
phoB (QEN58_18955): two-component system, OmpR family, phosphate regulon response regulator PhoB [K07657]
narL (QEN58_08750): two-component system, NarL family, nitrate/nitrite response regulator NarL [K07684]
uvrY (QEN58_12135): two-component system, NarL family, invasion response regulator UvrY [K07689]
glnL (QEN58_01055): two-component system, NtrC family, nitrogen regulation sensor histidine kinase GlnL [K07708; EC 2.7.13.3]
ntrC (QEN58_01060): two-component system, NtrC family, nitrogen regulation response regulator GlnG [K07712]
QEN58_18055: tripartite tricarboxylate transporter permease [K07793]
QEN58_01865: ATP-binding protein [K10125; EC 2.7.13.3]
QEN58_18230: two-component system, CitB family, response regulator CitT [K11638]
QEN58_03280: TRAP transporter substrate-binding protein [K11688]
QEN58_14945: DctP family TRAP transporter solute-binding subunit [K11688]
QEN58_15135: TRAP transporter substrate-binding protein [K11688]
QEN58_16595: TRAP transporter substrate-binding protein [K11688]
QEN58_16780: TRAP transporter substrate-binding protein [K11688]
dctP (QEN58_16895): TRAP transporter substrate-binding protein DctP [K11688]
dctP (QEN58_18720): TRAP transporter substrate-binding protein DctP [K11688]
QEN58_18905: TRAP transporter substrate-binding protein [K11688]
QEN58_16020: TRAP transporter large permease [K11690]
QEN58_17745: TRAP transporter large permease subunit [K11690]
QEN58_09105: ATP-binding protein [K15011; EC 2.7.13.3]
msrQ (QEN58_03985): methionine sulfoxide reductase heme-binding subunit [K17247]

Name of this pathway: Two-component system - Vreelandella neptunia MSP3
KEGG pathway half02020
Class: Environmental Information Processing > Signal transduction
